Microbial metabolism in diverse environments - Morganella morganii (part 1 of 2)
KEGG pathway mmk01120
Organism: Morganella morganii (Prokaryotes > Bacteria > Enterobacteria > Morganella)
The steps and any description are KEGG's general ones. This genome's genes are matched to them by orthology.
Class: Pathway map

Pentose phosphate pathway (Pentose phosphate cycle) (module M00004, complete in this genome):
1. beta-D-Glucose 6-phosphate <=> D-Glucono-1,5-lactone 6-phosphate. beta-D-Glucose 6-phosphate + NADP+ <=> D-Glucono-1,5-lactone 6-phosphate + NADPH + H+ (R02736, EC 1.1.1.363, 1.1.1.49). Catalysed by glucose-6-phosphate 1-dehydrogenase: MU9_2067. Alternatively: beta-D-Glucose 6-phosphate + NAD+ <=> D-Glucono-1,5-lactone 6-phosphate + NADH + H+ (R10907, EC 1.1.1.363). Catalysed by glucose-6-phosphate 1-dehydrogenase: MU9_2067.
2. D-Glucono-1,5-lactone 6-phosphate <=> 6-Phospho-D-gluconate. D-Glucono-1,5-lactone 6-phosphate + H2O <=> 6-Phospho-D-gluconate (R02035, EC 3.1.1.31). Catalysed by 6-phosphogluconolactonase: MU9_1421.
3. 6-Phospho-D-gluconate <=> D-Ribulose 5-phosphate. 6-Phospho-D-gluconate + NADP+ <=> D-Ribulose 5-phosphate + CO2 + NADPH + H+ (R01528, EC 1.1.1.44). Catalysed by 6-phosphogluconate dehydrogenase: MU9_1477. Alternatively: 6-Phospho-D-gluconate + NAD+ <=> D-Ribulose 5-phosphate + CO2 + NADH + H+ (R10221, EC 1.1.1.343). Catalysed by 6-phosphogluconate dehydrogenase: MU9_1477.
4. D-Ribulose 5-phosphate <=> D-Xylulose 5-phosphate (R01529, EC 5.1.3.1). Catalysed by ribulose-phosphate 3-epimerase: MU9_405.
5. From the product of step 3: D-Ribulose 5-phosphate <=> D-Ribose 5-phosphate. D-Ribose 5-phosphate <=> D-Ribulose 5-phosphate (R01056, EC 5.3.1.6). Catalysed by ribose 5-phosphate isomerase A: MU9_3027.
6. D-Ribose 5-phosphate + D-Xylulose 5-phosphate <=> Sedoheptulose 7-phosphate + D-Glyceraldehyde 3-phosphate. Sedoheptulose 7-phosphate + D-Glyceraldehyde 3-phosphate <=> D-Ribose 5-phosphate + D-Xylulose 5-phosphate (R01641, EC 2.2.1.1). Catalysed by transketolase: MU9_1171.
7. Sedoheptulose 7-phosphate + D-Glyceraldehyde 3-phosphate <=> D-Erythrose 4-phosphate + D-Fructose 6-phosphate (R08575, EC 2.2.1.2). Catalysed by transaldolase: MU9_840.
8. D-Erythrose 4-phosphate + D-Xylulose 5-phosphate <=> D-Fructose 6-phosphate + D-Glyceraldehyde 3-phosphate. D-Fructose 6-phosphate + D-Glyceraldehyde 3-phosphate <=> D-Erythrose 4-phosphate + D-Xylulose 5-phosphate (R01067, EC 2.2.1.1). Catalysed by transketolase: MU9_1171.
9. D-Fructose 6-phosphate <=> alpha-D-Glucose 6-phosphate. alpha-D-Glucose 6-phosphate <=> D-Fructose 6-phosphate (R13199, EC 5.3.1.9). Catalysed by glucose-6-phosphate isomerase: MU9_724.
10. alpha-D-Glucose 6-phosphate <=> beta-D-Glucose 6-phosphate (R02739, EC 5.1.3.15, 5.3.1.9). Catalysed by glucose-6-phosphate 1-epimerase: MU9_2338; glucose-6-phosphate isomerase: MU9_724.

Methylcitrate cycle (module M00982, complete in this genome):
1. Oxaloacetate + Propanoyl-CoA <=> 2-Methylcitrate. 2-Methylcitrate + CoA <=> Propanoyl-CoA + Oxaloacetate + H2O (R00931, EC 2.3.3.5). Catalysed by 2-methylcitrate synthase: MU9_2232.
2. 2-Methylcitrate <=> 2-Methyl-trans-aconitate. Reaction R11263. No gene is listed for this step.
3. 2-Methyl-trans-aconitate <=> (Z)-But-2-ene-1,2,3-tricarboxylate. Reaction R11264. No gene is listed for this step.
* Alternative to steps 2-3: 2-Methylcitrate <=> (Z)-But-2-ene-1,2,3-tricarboxylate. 2-Methylcitrate <=> (Z)-But-2-ene-1,2,3-tricarboxylate + H2O (R04424, EC 4.2.1.79). Catalysed by 2-methylcitrate dehydratase: MU9_2233.
4. (Z)-But-2-ene-1,2,3-tricarboxylate <=> (2S,3R)-3-Hydroxybutane-1,2,3-tricarboxylate. (2S,3R)-3-Hydroxybutane-1,2,3-tricarboxylate <=> (Z)-But-2-ene-1,2,3-tricarboxylate + H2O (R04425, EC 4.2.1.99). Catalysed by aconitate hydratase 2 / 2-methylisocitrate dehydratase: MU9_3034; aconitate hydratase A / 2-methylisocitrate dehydratase: MU9_2267.
5. (2S,3R)-3-Hydroxybutane-1,2,3-tricarboxylate <=> Succinate. (2S,3R)-3-Hydroxybutane-1,2,3-tricarboxylate <=> Pyruvate + Succinate (R00409, EC 4.1.3.30). Catalysed by methylisocitrate lyase: MU9_2231.
6. Succinate <=> Fumarate. Quinone + Succinate <=> Hydroquinone + Fumarate (R02164, EC 1.3.5.1). Catalysed by succinate dehydrogenase flavoprotein subunit: MU9_1384; succinate dehydrogenase iron-sulfur subunit: MU9_1385; succinate dehydrogenase cytochrome b subunit: MU9_1382; succinate dehydrogenase membrane anchor subunit: MU9_1383; succinate dehydrogenase flavoprotein subunit: MU9_3427; succinate dehydrogenase iron-sulfur subunit: MU9_3428; succinate dehydrogenase subunit C: MU9_3429; succinate dehydrogenase subunit D: MU9_3430.
7. Fumarate <=> (S)-Malate. (S)-Malate <=> Fumarate + H2O (R01082, EC 4.2.1.2). Catalysed by fumarate hydratase, class I: MU9_991; fumarate hydratase, class II: MU9_2245.
8. (S)-Malate <=> Oxaloacetate. (S)-Malate + NAD+ <=> Oxaloacetate + NADH + H+ (R00342, EC 1.1.1.37). Catalysed by malate dehydrogenase: MU9_191.

Entner-Doudoroff pathway, glucose-6P => glyceraldehyde-3P + pyruvate (module M00008, complete in this genome):
1. beta-D-Glucose 6-phosphate <=> D-Glucono-1,5-lactone 6-phosphate. Reaction R02736 (MU9_2067), as in step 1 of module M00004.
2. D-Glucono-1,5-lactone 6-phosphate <=> 6-Phospho-D-gluconate. Reaction R02035 (MU9_1421), as in step 2 of module M00004.
3. 6-Phospho-D-gluconate <=> 2-Dehydro-3-deoxy-6-phospho-D-gluconate. 6-Phospho-D-gluconate <=> 2-Dehydro-3-deoxy-6-phospho-D-gluconate + H2O (R02036, EC 4.2.1.12). Catalysed by phosphogluconate dehydratase: MU9_719.
4. 2-Dehydro-3-deoxy-6-phospho-D-gluconate <=> D-Glyceraldehyde 3-phosphate + Pyruvate (R05605, EC 4.1.2.14). Catalysed by 2-dehydro-3-deoxyphosphogluconate aldolase / (4S)-4-hydroxy-2-oxoglutarate aldolase: MU9_375, MU9_718.

Dissimilatory nitrate reduction, nitrate => ammonia (module M00530, complete in this genome):
1. Nitrate <=> Nitrite. Nitrite + Acceptor + H2O <=> Nitrate + Reduced acceptor (R00798, EC 1.7.99.-). Catalysed by nitrate reductase / nitrite oxidoreductase, alpha subunit: MU9_67; nitrate reductase / nitrite oxidoreductase, beta subunit: MU9_68; nitrate reductase gamma subunit: MU9_70. Alternatively: Nitrate + Hydroquinone <=> Nitrite + Quinone + H2O (R09497, EC 1.7.5.1). Catalysed by nitrate reductase / nitrite oxidoreductase, alpha subunit: MU9_67; nitrate reductase / nitrite oxidoreductase, beta subunit: MU9_68; nitrate reductase gamma subunit: MU9_70.
2. Nitrite <=> Ammonia. Ammonia + 3 NAD+ + 2 H2O <=> Nitrite + 3 NADH + 3 H+ (R00787, EC 1.7.1.15). Catalysed by nitrite reductase (NADH) large subunit: MU9_1028; nitrite reductase (NADH) small subunit: MU9_1027.

Phosphate acetyltransferase-acetate kinase pathway, acetyl-CoA => acetate (module M00579, complete in this genome):
1. Acetyl-CoA <=> Acetyl phosphate. Acetyl-CoA + Orthophosphate <=> CoA + Acetyl phosphate (R00230, EC 2.3.1.8). Catalysed by phosphate acetyltransferase: MU9_2567.
2. Acetyl phosphate <=> Acetate. ATP + Acetate <=> ADP + Acetyl phosphate (R00315, EC 2.7.2.1). Catalysed by acetate kinase: MU9_2566.

Reductive pentose phosphate cycle (Calvin cycle) (module M00165, partly present):
1. CO2 + D-Ribulose 1,5-bisphosphate <=> 3-Phospho-D-glycerate. Reaction R00024. No gene is listed for this step.
2. 3-Phospho-D-glycerate <=> 3-Phospho-D-glyceroyl phosphate. ATP + 3-Phospho-D-glycerate <=> ADP + 3-Phospho-D-glyceroyl phosphate (R01512, EC 2.7.2.3). Catalysed by phosphoglycerate kinase: MU9_1174.
3. 3-Phospho-D-glyceroyl phosphate <=> D-Glyceraldehyde 3-phosphate. D-Glyceraldehyde 3-phosphate + Orthophosphate + NAD+ <=> 3-Phospho-D-glyceroyl phosphate + NADH + H+ (R01061, EC 1.2.1.12). Catalysed by glyceraldehyde 3-phosphate dehydrogenase (phosphorylating): MU9_2337.
4. D-Glyceraldehyde 3-phosphate <=> Glycerone phosphate (R01015, EC 5.3.1.1). Catalysed by triosephosphate isomerase (TIM): MU9_572.
5. D-Glyceraldehyde 3-phosphate + Glycerone phosphate <=> D-Fructose 1,6-bisphosphate. D-Fructose 1,6-bisphosphate <=> Glycerone phosphate + D-Glyceraldehyde 3-phosphate (R01068, EC 4.1.2.13). Catalysed by fructose-bisphosphate aldolase, class II: MU9_1175, MU9_92; fructose-bisphosphate aldolase, class I: MU9_2518.
6. D-Fructose 1,6-bisphosphate <=> D-Fructose 6-phosphate. D-Fructose 1,6-bisphosphate + H2O <=> D-Fructose 6-phosphate + Orthophosphate (R00762, EC 3.1.3.11). Catalysed by fructose-1,6-bisphosphatase I: MU9_194.
7. D-Fructose 6-phosphate + D-Glyceraldehyde 3-phosphate <=> D-Erythrose 4-phosphate + D-Xylulose 5-phosphate. Reaction R01067 (MU9_1171), as in step 8 of module M00004.
8. D-Erythrose 4-phosphate + Glycerone phosphate <=> Sedoheptulose 1,7-bisphosphate. Sedoheptulose 1,7-bisphosphate <=> Glycerone phosphate + D-Erythrose 4-phosphate (R01829, EC 4.1.2.13). Catalysed by fructose-bisphosphate aldolase, class II: MU9_1175, MU9_92; fructose-bisphosphate aldolase, class I: MU9_2518.
9. From the product of step 7: D-Erythrose 4-phosphate + D-Fructose 6-phosphate <=> Sedoheptulose 7-phosphate + D-Glyceraldehyde 3-phosphate. Reaction R08575 (MU9_840), as in step 7 of module M00004.
10. From the product of step 8: Sedoheptulose 1,7-bisphosphate <=> Sedoheptulose 7-phosphate. Reaction R01845. No gene is listed for this step.
11. Sedoheptulose 7-phosphate + D-Glyceraldehyde 3-phosphate <=> D-Ribose 5-phosphate + D-Xylulose 5-phosphate. Reaction R01641 (MU9_1171), as in step 6 of module M00004.
12. D-Ribose 5-phosphate <=> D-Ribulose 5-phosphate. Reaction R01056 (MU9_3027), as in step 5 of module M00004.
13. From the product of step 11: D-Xylulose 5-phosphate <=> D-Ribulose 5-phosphate. Reaction R01529 (MU9_405), as in step 4 of module M00004.
14. D-Ribulose 5-phosphate <=> D-Ribulose 1,5-bisphosphate. ATP + D-Ribulose 5-phosphate <=> ADP + D-Ribulose 1,5-bisphosphate (R01523, EC 2.7.1.19). Catalysed by phosphoribulokinase: MU9_663.

Reductive citrate cycle (Arnon-Buchanan cycle) (module M00173, partly present):
1. Acetyl-CoA <=> Pyruvate. 2 Reduced ferredoxin + Acetyl-CoA + CO2 + 2 H+ <=> 2 Oxidized ferredoxin + Pyruvate + CoA (R01196, EC 1.2.7.1). Catalysed by pyruvate-ferredoxin/flavodoxin oxidoreductase: MU9_1616. Alternatively: Pyruvate + CoA + Oxidized flavodoxin <=> Acetyl-CoA + CO2 + Reduced flavodoxin (R10866, EC 1.2.8.1). Catalysed by pyruvate-ferredoxin/flavodoxin oxidoreductase: MU9_1616.
2. Pyruvate <=> Phosphoenolpyruvate. ATP + Pyruvate + H2O <=> AMP + Phosphoenolpyruvate + Orthophosphate (R00199, EC 2.7.9.2). Catalysed by pyruvate, water dikinase: MU9_2418.
3. Phosphoenolpyruvate <=> Oxaloacetate. Orthophosphate + Oxaloacetate <=> H2O + Phosphoenolpyruvate + CO2 (R00345, EC 4.1.1.31). Catalysed by phosphoenolpyruvate carboxylase: MU9_593.
4. Oxaloacetate <=> (S)-Malate. Reaction R00342 (MU9_191), as in step 8 of module M00982.
5. (S)-Malate <=> Fumarate. Reaction R01082 (MU9_991, MU9_2245), as in step 7 of module M00982.
6. Fumarate <=> Succinate. Reaction R02164 (MU9_1384, MU9_1385, MU9_1382, MU9_1383, MU9_3427, MU9_3428, MU9_3429, MU9_3430), as in step 6 of module M00982.
7. Succinate <=> Succinyl-CoA. ATP + Succinate + CoA <=> ADP + Orthophosphate + Succinyl-CoA (R00405, EC 6.2.1.5). Catalysed by succinyl-CoA synthetase alpha subunit: MU9_1389; succinyl-CoA synthetase beta subunit: MU9_1388.
8. Succinyl-CoA <=> 2-Oxoglutarate. Reaction R01197. No gene is listed for this step.
9. 2-Oxoglutarate <=> Isocitrate. Isocitrate + NADP+ <=> 2-Oxoglutarate + CO2 + NADPH + H+ (R00267, EC 1.1.1.42). Catalysed by isocitrate dehydrogenase: MU9_2694.
10. Isocitrate <=> cis-Aconitate. Isocitrate <=> cis-Aconitate + H2O (R01900, EC 4.2.1.3). Catalysed by aconitate hydratase: MU9_2267; aconitate hydratase 2 / 2-methylisocitrate dehydratase: MU9_3034.
11. cis-Aconitate <=> Citrate. Citrate <=> cis-Aconitate + H2O (R01325, EC 4.2.1.3). Catalysed by aconitate hydratase: MU9_2267; aconitate hydratase 2 / 2-methylisocitrate dehydratase: MU9_3034.
12. Citrate <=> (3S)-Citryl-CoA. Reaction R01322. No gene is listed for this step.
13. (3S)-Citryl-CoA <=> Oxaloacetate + Acetyl-CoA. Reaction R00354. No gene is listed for this step.

Methylaspartate cycle (module M00740, partly present):
1. Oxaloacetate + Acetyl-CoA <=> Citrate. Citrate + CoA <=> Acetyl-CoA + H2O + Oxaloacetate (R00351, EC 2.3.3.1, 2.3.3.5). Catalysed by citrate synthase: MU9_1381; 2-methylcitrate synthase: MU9_2232.
2. Citrate <=> cis-Aconitate. Reaction R01325 (MU9_2267, MU9_3034), as in step 11 of module M00173.
3. cis-Aconitate <=> Isocitrate. Reaction R01900 (MU9_2267, MU9_3034), as in step 10 of module M00173.
4. Isocitrate <=> Oxalosuccinate. Isocitrate + NADP+ <=> Oxalosuccinate + NADPH + H+ (R01899, EC 1.1.1.42). Catalysed by isocitrate dehydrogenase: MU9_2694.
5. Oxalosuccinate <=> 2-Oxoglutarate. Oxalosuccinate <=> 2-Oxoglutarate + CO2 (R00268, EC 1.1.1.42). Catalysed by isocitrate dehydrogenase: MU9_2694.
6. 2-Oxoglutarate <=> L-Glutamate. L-Glutamate + NADP+ + H2O <=> 2-Oxoglutarate + Ammonia + NADPH + H+ (R00248, EC 1.4.1.13, 1.4.1.4). Catalysed by glutamate dehydrogenase (NADP+): MU9_437; glutamate synthase (NADPH) large chain: MU9_3328; glutamate synthase (NADPH) small chain: MU9_3329.
7. L-Glutamate <=> L-threo-3-Methylaspartate. L-threo-3-Methylaspartate <=> L-Glutamate (R00262, EC 5.4.99.1). Catalysed by methylaspartate mutase sigma subunit: MU9_1020; methylaspartate mutase epsilon subunit: MU9_1022.
8. L-threo-3-Methylaspartate <=> Mesaconate. L-threo-3-Methylaspartate <=> Mesaconate + Ammonia (R03696, EC 4.3.1.2). Catalysed by methylaspartate ammonia-lyase: MU9_1023.
9. Mesaconate <=> 2-Methylfumaryl-CoA. Reaction R10904. No gene is listed for this step.
10. 2-Methylfumaryl-CoA <=> L-erythro-3-Methylmalyl-CoA. Reaction R05076. No gene is listed for this step.
11. L-erythro-3-Methylmalyl-CoA <=> Glyoxylate. Reaction R00934. No gene is listed for this step.
12. Glyoxylate + Acetyl-CoA <=> L-Malyl-CoA. Reaction R00473. No gene is listed for this step.
13. L-Malyl-CoA <=> (S)-Malate. Reaction R10612. No gene is listed for this step.
14. (S)-Malate <=> Oxaloacetate. Reaction R00342 (MU9_191), as in step 8 of module M00982.

Galacturonate degradation, bacteria, galacturonate => pyruvate + glyceraldehyde-3P (module M00631, partly present):
1. D-Galacturonate <=> D-Tagaturonate (R01983, EC 5.3.1.12). Catalysed by glucuronate isomerase: MU9_377.
2. D-Tagaturonate <=> D-Altronate. Reaction R02555. No gene is listed for this step.
3. D-Altronate <=> 2-Dehydro-3-deoxy-D-gluconate. D-Altronate <=> 2-Dehydro-3-deoxy-D-gluconate + H2O (R01540, EC 4.2.1.7). Catalysed by altronate hydrolase: MU9_1640.
4. 2-Dehydro-3-deoxy-D-gluconate <=> 2-Dehydro-3-deoxy-6-phospho-D-gluconate. ATP + 2-Dehydro-3-deoxy-D-gluconate <=> ADP + 2-Dehydro-3-deoxy-6-phospho-D-gluconate (R01541, EC 2.7.1.45). Catalysed by 2-dehydro-3-deoxygluconokinase: MU9_376.
5. 2-Dehydro-3-deoxy-6-phospho-D-gluconate <=> Pyruvate + D-Glyceraldehyde 3-phosphate. Reaction R05605 (MU9_375, MU9_718), as in step 4 of module M00008.

Further reactions:
* Acetyl-CoA <=> Malonyl-CoA. ATP + Acetyl-CoA + HCO3- <=> ADP + Orthophosphate + Malonyl-CoA (R00742, EC 6.4.1.2). Catalysed by acetyl-CoA carboxylase, biotin carboxylase subunit: MU9_3380; acetyl-CoA carboxylase carboxyl transferase subunit alpha: MU9_950; acetyl-CoA carboxylase carboxyl transferase subunit beta: MU9_2576; acetyl-CoA carboxylase biotin carboxyl carrier protein: MU9_3379.
* 3-Hydroxypropionyl-CoA <=> Propenoyl-CoA. 3-Hydroxypropionyl-CoA <=> Propenoyl-CoA + H2O (R03045, EC 4.2.1.17). Catalysed by 3-hydroxyacyl-CoA dehydrogenase / enoyl-CoA hydratase / 3-hydroxybutyryl-CoA epimerase: MU9_2599; 3-hydroxyacyl-CoA dehydrogenase / enoyl-CoA hydratase / 3-hydroxybutyryl-CoA epimerase / enoyl-CoA isomerase: MU9_771.
* Propenoyl-CoA <=> Propanoyl-CoA. Propanoyl-CoA + NADP+ <=> Propenoyl-CoA + NADPH + H+ (R00919, EC 1.3.1.-). Catalysed by acrylyl-CoA reductase (NADPH): MU9_3170.
* Crotonoyl-CoA <=> (S)-3-Hydroxybutanoyl-CoA. (S)-3-Hydroxybutanoyl-CoA <=> Crotonoyl-CoA + H2O (R03026, EC 4.2.1.17). Catalysed by 3-hydroxyacyl-CoA dehydrogenase / enoyl-CoA hydratase / 3-hydroxybutyryl-CoA epimerase: MU9_2599; 3-hydroxyacyl-CoA dehydrogenase / enoyl-CoA hydratase / 3-hydroxybutyryl-CoA epimerase / enoyl-CoA isomerase: MU9_771.
* (S)-3-Hydroxybutanoyl-CoA <=> Acetoacetyl-CoA. (S)-3-Hydroxybutanoyl-CoA + NAD+ <=> Acetoacetyl-CoA + NADH + H+ (R01975, EC 1.1.1.35). Catalysed by 3-hydroxyacyl-CoA dehydrogenase / enoyl-CoA hydratase / 3-hydroxybutyryl-CoA epimerase: MU9_2599; 3-hydroxyacyl-CoA dehydrogenase / enoyl-CoA hydratase / 3-hydroxybutyryl-CoA epimerase / enoyl-CoA isomerase: MU9_771.
* Acetoacetyl-CoA <=> Acetyl-CoA. 2 Acetyl-CoA <=> CoA + Acetoacetyl-CoA (R00238, EC 2.3.1.16, 2.3.1.9). Catalysed by acetyl-CoA C-acetyltransferase: MU9_369; acetyl-CoA acyltransferase: MU9_2600, MU9_770.
* 2-Hydroxymuconate <=> gamma-Oxalocrotonate (R03966, EC 5.3.2.6). Catalysed by 4-oxalocrotonate tautomerase: MU9_641.
* Acetaldehyde <=> Acetyl-CoA. Acetaldehyde + CoA + NAD+ <=> Acetyl-CoA + NADH + H+ (R00228, EC 1.2.1.10). Catalysed by aldehyde dehydrogenase: MU9_1040; acetaldehyde dehydrogenase / alcohol dehydrogenase: MU9_2315.
* 2-Hydroxy-5-methyl-cis,cis-muconate <=> 2-Oxo-5-methyl-cis-muconate (R05389, EC 5.3.2.6). Catalysed by 4-oxalocrotonate tautomerase: MU9_641.
* 5-Oxopentanoate <=> Glutarate. 5-Oxopentanoate + NAD+ + H2O <=> Glutarate + NADH + H+ (R02401, EC 1.2.1.20). Catalysed by succinate-semialdehyde dehydrogenase / glutarate-semialdehyde dehydrogenase: MU9_1191.
* Glycine <=> L-Serine. 5,10-Methylenetetrahydrofolate + Glycine + H2O <=> Tetrahydrofolate + L-Serine (R00945, EC 2.1.2.1). Catalysed by glycine hydroxymethyltransferase: MU9_1692.
* Hydroxypyruvate <=> D-Glycerate. D-Glycerate + NAD+ <=> Hydroxypyruvate + NADH + H+ (R01388, EC 1.1.1.81). Catalysed by glyoxylate/hydroxypyruvate/2-ketogluconate reductase: MU9_2974; glyoxylate/hydroxypyruvate reductase: MU9_1998.
* D-Glycerate <=> 2-Phospho-D-glycerate. D-Glycerate + ATP <=> 2-Phospho-D-glycerate + ADP (R08572, EC 2.7.1.165). Catalysed by glycerate 2-kinase: MU9_3405.
* 2-Phospho-D-glycerate <=> Phosphoenolpyruvate. 2-Phospho-D-glycerate <=> Phosphoenolpyruvate + H2O (R00658, EC 4.2.1.11). Catalysed by enolase 1/2/3: MU9_1162.
* 5-Carboxy-2-pentenoyl-CoA <=> (3S)-3-Hydroxyadipyl-CoA. 5-Carboxy-2-pentenoyl-CoA + H2O <=> (3S)-3-Hydroxyadipyl-CoA (R06942, EC 4.2.1.17). Catalysed by 3-hydroxyacyl-CoA dehydrogenase / enoyl-CoA hydratase / 3-hydroxybutyryl-CoA epimerase: MU9_2599; 3-hydroxyacyl-CoA dehydrogenase / enoyl-CoA hydratase / 3-hydroxybutyryl-CoA epimerase / enoyl-CoA isomerase: MU9_771.
* (3S)-3-Hydroxyadipyl-CoA <=> 3-Oxoadipyl-CoA. (3S)-3-Hydroxyadipyl-CoA + NAD+ <=> 3-Oxoadipyl-CoA + NADH + H+ (R06941, EC 1.1.1.35). Catalysed by 3-hydroxyacyl-CoA dehydrogenase / enoyl-CoA hydratase / 3-hydroxybutyryl-CoA epimerase: MU9_2599; 3-hydroxyacyl-CoA dehydrogenase / enoyl-CoA hydratase / 3-hydroxybutyryl-CoA epimerase / enoyl-CoA isomerase: MU9_771.
* 3-Oxoadipyl-CoA <=> Succinyl-CoA. Succinyl-CoA + Acetyl-CoA <=> CoA + 3-Oxoadipyl-CoA (R00829, EC 2.3.1.16). Catalysed by acetyl-CoA acyltransferase: MU9_2600, MU9_770.
* Acetate <=> Acetyl-CoA. ATP + Acetate + CoA <=> AMP + Diphosphate + Acetyl-CoA (R00235, EC 6.2.1.1). Catalysed by acetyl-CoA synthetase: MU9_394.
* CO2 <=> Formate. CO2 + Hydrogen <=> Formate (R12754, EC 1.17.98.5). Catalysed by formate dehydrogenase (hydrogenase) / hydrogen-dependent carbon dioxide reductase: MU9_1580, MU9_3435, MU9_3436.
* 10-Formyltetrahydrofolate <=> 5,10-Methenyltetrahydrofolate. 5,10-Methenyltetrahydrofolate + H2O <=> 10-Formyltetrahydrofolate + H+ (R01655, EC 3.5.4.9). Catalysed by methylenetetrahydrofolate dehydrogenase (NADP+) / methenyltetrahydrofolate cyclohydrolase: MU9_3177.
* 5,10-Methenyltetrahydrofolate <=> 5,10-Methylenetetrahydrofolate. 5,10-Methylenetetrahydrofolate + NADP+ <=> 5,10-Methenyltetrahydrofolate + NADPH (R01220, EC 1.5.1.5). Catalysed by methylenetetrahydrofolate dehydrogenase (NADP+) / methenyltetrahydrofolate cyclohydrolase: MU9_3177.
* 5,10-Methylenetetrahydrofolate <=> 5-Methyltetrahydrofolate. 5-Methyltetrahydrofolate + NAD+ <=> 5,10-Methylenetetrahydrofolate + NADH + H+ (R07168, EC 1.5.1.54). Catalysed by methylenetetrahydrofolate reductase (NADH): MU9_596.
* (2R)-3-Sulfolactate <=> 3-Sulfopyruvate. (2R)-3-Sulfolactate + NAD+ <=> 3-Sulfopyruvate + NADH + H+ (R07136, EC 1.1.1.37). Catalysed by malate dehydrogenase: MU9_191.
* L-Aspartate <=> 4-Phospho-L-aspartate. ATP + L-Aspartate <=> ADP + 4-Phospho-L-aspartate (R00480, EC 2.7.2.4). Catalysed by aspartate kinase: MU9_723; bifunctional aspartokinase / homoserine dehydrogenase 1: MU9_836; bifunctional aspartokinase / homoserine dehydrogenase 2: MU9_592.
* 4-Phospho-L-aspartate <=> L-Aspartate 4-semialdehyde. L-Aspartate 4-semialdehyde + Orthophosphate + NADP+ <=> 4-Phospho-L-aspartate + NADPH + H+ (R02291, EC 1.2.1.11). Catalysed by aspartate-semialdehyde dehydrogenase: MU9_483.
* Ascorbate <=> L-Ascorbate 6-phosphate. Protein N(pi)-phospho-L-histidine + Ascorbate <=> Protein histidine + L-Ascorbate 6-phosphate (R07671, EC 2.7.1.194). Catalysed by ascorbate PTS system EIIA or EIIAB component: MU9_96; ascorbate PTS system EIIB component: MU9_95; ascorbate PTS system EIIC component: MU9_94.
* D-Fructose 6-phosphate <=> D-Fructose 1,6-bisphosphate. ATP + D-Fructose 6-phosphate <=> ADP + D-Fructose 1,6-bisphosphate (R00756, EC 2.7.1.11). Catalysed by 6-phosphofructokinase 1: MU9_571.
* Oxaloacetate <=> Phosphoenolpyruvate. ATP + Oxaloacetate <=> ADP + Phosphoenolpyruvate + CO2 (R00341, EC 4.1.1.49). Catalysed by phosphoenolpyruvate carboxykinase (ATP): MU9_431.
* (S)-Malate <=> Pyruvate + CO2. (S)-Malate + NADP+ <=> Pyruvate + CO2 + NADPH + H+ (R00216, EC 1.1.1.40). Catalysed by malate dehydrogenase (oxaloacetate-decarboxylating)(NADP+): MU9_2462.
* Sulfite <=> Hydrogen sulfide. Hydrogen sulfide + 3 NADP+ + 3 H2O <=> Sulfite + 3 NADPH + 3 H+ (R00858, EC 1.8.1.2). Catalysed by sulfite reductase (NADPH) flavoprotein alpha-component: MU9_3338, MU9_967; sulfite reductase (NADPH) hemoprotein beta-component: MU9_3337.
* Acetaldehyde <=> Acetate. Acetaldehyde + NAD+ + H2O <=> Acetate + NADH + H+ (R00710, EC 1.2.1.3). Catalysed by aldehyde dehydrogenase (NAD+): MU9_76.
* Glycolate <=> Glyoxylate. Glycolate + NADP+ <=> Glyoxylate + NADPH + H+ (R00465, EC 1.1.1.79). Catalysed by glyoxylate/hydroxypyruvate/2-ketogluconate reductase: MU9_2974; glyoxylate/hydroxypyruvate reductase: MU9_1998.
* Pyruvate <=> Phosphoenolpyruvate. ATP + Pyruvate <=> ADP + Phosphoenolpyruvate (R00200, EC 2.7.1.40). Catalysed by pyruvate kinase: MU9_2065, MU9_2406.
* Pyruvate <=> Acetyl-CoA. Pyruvate + CoA + NAD+ <=> Acetyl-CoA + CO2 + NADH + H+ (R00209, EC 1.2.1.104). Catalysed by pyruvate dehydrogenase E1 component: MU9_3037; dihydrolipoyl dehydrogenase: MU9_3035; pyruvate dehydrogenase E2 component (dihydrolipoyllysine-residue acetyltransferase): MU9_3036.
